SRR22360817_bin.20 (ParkinsonLab/Chicken_microbiome): folate transformations I
Organism: an organism or community that the file does not name
4 reactions and 2 genes.

1. 5,10-methylenetetrahydrofolate:NADP+ oxidoreductase (rxn00907_c0), EC 1.5.1.5
   NADP + 5-10-Methylenetetrahydrofolate <-> NADPH + 5-10-Methenyltetrahydrofolate  (cytosol)
   Genes: k141_62556_6016_5174
   KEGG R01220; MetaNetX MNXR101749

2. 5,10-Methenyltetrahydrofolate 5-hydrolase(decyclizing) (rxn01211_c0), EC 3.5.4.9
   H2O + 5-10-Methenyltetrahydrofolate <-> H+ + 10-Formyltetrahydrofolate  (cytosol)
   Genes: k141_62556_6016_5174
   KEGG R01655; MetaNetX MNXR101748

3. 5,10-Methylenetetrahydrofolate:glycine hydroxymethyltransferase (rxn00692_c0), EC 2.1.2.1
   H2O + Glycine + 5-10-Methylenetetrahydrofolate <-> L-Serine + Tetrahydrofolate  (cytosol)
   Genes: k141_62556_5168_3954
   KEGG R00945; MetaNetX MNXR100142

4. 5,10-methylenetetrahydromethanopterin:glycine hydroxymethyltransferase (rxn15964_c0), EC 2.1.2.1
   L-Serine + H4MPT -> H2O + Glycine + 5,10-Methylenetetrahydromethanopterin  (cytosol)
   Genes: k141_62556_5168_3954 Closed in the default model.

Genes: k141_62556_5168_3954, k141_62556_6016_5174